I49 (AGStecher/OMM12-Resource): 4-coumarate degradation (aerobic)
Organism: Limosilactobacillus reuteri
3 reactions and 1 gene.

1. Ferulate:CoA ligase (AMP-forming), EC 6.2.1.34
   ATP + CoA + Ferulate => PPi + H+ + AMP + Feruloyl-CoA  (cytosol)

2. vanillin:NAD oxidoreductase, EC 1.2.1.67
   H2O + NAD + Vanillin => 2 H+ + NADH + Vanillate  (cytosol)
   Genes: QQR15551_1

3. Vanillin: NAD oxidoreductase (34dhbald), EC 1.2.1.67
   H2O + NAD + Protocatechualdehyde <=> H+ + NADH + Protocatechuate  (cytosol)
   Genes: QQR15551_1